One subsystem of EMBL GEMs Streptomyces tsukubensis NRRL18488, a genome-scale metabolic model of Streptomyces tsukubensis NRRL18488: 16 reactions and 26 genes.
The model file names no subsystems; reactions are grouped by the subsystem or pathway that their identifiers have in BiGG, VMH, KEGG or MetaCyc, so a group may be only a fragment of its pathway.

1. Enolase, EC 4.2.1.11
   D-Glycerate 2-phosphate ⇌ H2O + Phosphoenolpyruvate  (cytosol)
   Genes: eno

2. Pyruvate kinase, EC 2.7.1.40
   ADP + H+ + Phosphoenolpyruvate → ATP + Pyruvate  (cytosol)
   Genes: fabF or pyk

3. L-lactate dehydrogenase, EC 1.1.1.27
   L-Lactate + NAD+ ⇌ H+ + NADH + Pyruvate  (cytosol)
   Genes: WP_078902081.1

4. Fructose-bisphosphate aldolase, EC 4.1.2.13
   D-Fructose 1,6-bisphosphate ⇌ Dihydroxyacetone phosphate + Glyceraldehyde 3-phosphate  (cytosol)
   Genes: fbaA or B7R87_RS13685

5. Triose-phosphate isomerase, EC 5.3.1.1
   Dihydroxyacetone phosphate ⇌ Glyceraldehyde 3-phosphate  (cytosol)
   Genes: B7R87_RS06210 or tpiA

6. Glyceraldehyde-3-phosphate dehydrogenase, EC 1.2.1.59
   Glyceraldehyde 3-phosphate + NAD+ + Phosphate ⇌ 3-Phospho-D-glyceroyl phosphate + H+ + NADH  (cytosol)
   Genes: gap or B7R87_RS29840

7. Phosphoglycerate kinase, EC 2.7.2.3
   3-Phospho-D-glycerate + ATP ⇌ 3-Phospho-D-glyceroyl phosphate + ADP  (cytosol)
   Genes: B7R87_RS06210

8. Fructose-bisphosphatase, EC 3.1.3.11
   D-Fructose 1,6-bisphosphate + H2O → D-Fructose 6-phosphate + Phosphate  (cytosol)
   Genes: hisN or glpX

9. Glucose-6-phosphate isomerase, EC 5.3.1.9
   D-Glucose 6-phosphate ⇌ D-Fructose 6-phosphate  (cytosol)
   Genes: pgi

10. Glycine-cleavage complex, EC 1.8.1.4
   NAD+ + Dihydrolipolprotein → H+ + NADH + Lipoylprotein  (cytosol)
   Genes: B7R87_RS31025 and B7R87_RS21095

11. Hexokinase (D-glucose:ATP), EC 2.7.1.2
   ATP + D-Glucose → ADP + D-Glucose 6-phosphate + H+  (cytosol)
   Genes: B7R87_RS28090 or B7R87_RS13670 or B7R87_RS07100

12. PEPCK re, EC 4.1.1.32
   GTP + Oxaloacetate → CO2 + GDP + Phosphoenolpyruvate  (cytosol)
   Genes: B7R87_RS21290

13. Phosphoglycerate mutase, EC 5.4.2.12
   D-Glycerate 2-phosphate ⇌ 3-Phospho-D-glycerate  (cytosol)
   Genes: B7R87_RS19300 or B7R87_RS14100 or B7R87_RS04980 or B7R87_RS09045 or WP_078902013.1

14. 1,4-alpha-glucan branching enzyme (glycogen -> bglycogen), EC 2.4.1.18
   Glycogen → Branching glycogen  (cytosol)

15. Glycogen debranching enzyme (bglycogen -> glycogen), EC 2.4.1.18
   Branching glycogen → Glycogen  (cytosol)
   Genes: glgX

16. Glycogen phosphorylase
   Glycogen + Phosphate → D-Glucose 1-phosphate  (cytosol)
   Genes: glgP

Subsystem: Glycolysis / Gluconeogenesis